Biosynthesis of secondary metabolites - Legionella adelaidensis (part 1 of 2)
KEGG pathway ladl01110
Organism: Legionella adelaidensis (Prokaryotes > Bacteria > other Gammaproteobacteria > Legionella)
The steps and any description are KEGG's general ones. This genome's genes are matched to them by orthology.
Class: Pathway map

[C10-C20 isoprenoid biosynthesis, bacteria (module M00364, complete in this genome)]
1) Dimethylallyl diphosphate + Isopentenyl diphosphate <=> Geranyl diphosphate. Dimethylallyl diphosphate + Isopentenyl diphosphate <=> Diphosphate + Geranyl diphosphate (R01658, EC 2.5.1.1). Catalysed by farnesyl diphosphate synthase: NCTC12735_00291.
2) Geranyl diphosphate + Isopentenyl diphosphate <=> trans,trans-Farnesyl diphosphate. Geranyl diphosphate + Isopentenyl diphosphate <=> Diphosphate + trans,trans-Farnesyl diphosphate (R02003, EC 2.5.1.10). Catalysed by farnesyl diphosphate synthase: NCTC12735_00291.
3) trans,trans-Farnesyl diphosphate + Isopentenyl diphosphate <=> Geranylgeranyl diphosphate. Reaction R02061. No gene is listed for this step.

[Ubiquinone biosynthesis, prokaryotes, chorismate (+ polyprenyl-PP) => ubiquinol (module M00117, partly present)]
1) Chorismate <=> 4-Hydroxybenzoate. Reaction R01302. No gene is listed for this step.
2) 4-Hydroxybenzoate + all-trans-Polyprenyl diphosphate <=> 4-Hydroxy-3-polyprenylbenzoate. all-trans-Polyprenyl diphosphate + 4-Hydroxybenzoate <=> 4-Hydroxy-3-polyprenylbenzoate + Diphosphate (R05000, EC 2.5.1.39). Catalysed by 4-hydroxybenzoate polyprenyltransferase: ubiA (NCTC12735_01107).
3) 4-Hydroxy-3-polyprenylbenzoate <=> 2-Polyprenylphenol. 2-Polyprenylphenol + CO2 <=> 4-Hydroxy-3-polyprenylbenzoate (R04985, EC 4.1.1.98). Catalysed by 4-hydroxy-3-polyprenylbenzoate decarboxylase: ubiD (NCTC12735_01675); flavin prenyltransferase: ubiX (NCTC12735_00221).
4) 2-Polyprenylphenol <=> 2-Polyprenyl-6-hydroxyphenol. 2-Polyprenylphenol + NADPH + H+ + Oxygen <=> 2-Polyprenyl-6-hydroxyphenol + NADP+ + H2O (R08768, EC 1.14.13.240). Catalysed by 2-polyprenylphenol 6-hydroxylase: ubiH_1 (NCTC12735_00094).
5) 2-Polyprenyl-6-hydroxyphenol <=> 2-Polyprenyl-6-methoxyphenol. 2-Polyprenyl-6-hydroxyphenol + S-Adenosyl-L-methionine <=> 2-Polyprenyl-6-methoxyphenol + S-Adenosyl-L-homocysteine (R08769, EC 2.1.1.222). Catalysed by 2-polyprenyl-6-hydroxyphenyl methylase / 3-demethylubiquinone-9 3-methyltransferase: ubiG (NCTC12735_01933).
6) 2-Polyprenyl-6-methoxyphenol <=> 2-Methoxy-6-all-trans-polyprenyl-1,4-benzoquinol. 2-Polyprenyl-6-methoxyphenol + Oxygen <=> 2-Methoxy-6-all-trans-polyprenyl-1,4-benzoquinol + H2O (R12658, EC 1.14.13.-). Catalysed by 2-octaprenyl-6-methoxyphenol hydroxylase: ubiH_2 (NCTC12735_00095).
7) 2-Methoxy-6-all-trans-polyprenyl-1,4-benzoquinol <=> 5-Methoxy-2-methyl-3-(all-trans-polyprenyl)benzene-1,4-diol. S-Adenosyl-L-methionine + 2-Methoxy-6-all-trans-polyprenyl-1,4-benzoquinol <=> S-Adenosyl-L-homocysteine + 5-Methoxy-2-methyl-3-(all-trans-polyprenyl)benzene-1,4-diol (R09737, EC 2.1.1.201). Catalysed by demethylmenaquinone methyltransferase / 2-methoxy-6-polyprenyl-1,4-benzoquinol methylase: ubiE_2 (NCTC12735_01743).
8) 5-Methoxy-2-methyl-3-(all-trans-polyprenyl)benzene-1,4-diol <=> 3-Demethylubiquinol. 5-Methoxy-2-methyl-3-(all-trans-polyprenyl)benzene-1,4-diol + Reduced acceptor + Oxygen <=> 3-Demethylubiquinol + Acceptor + H2O (R12067, EC 1.14.99.60). Catalysed by 3-demethoxyubiquinol 3-hydroxylase: coq7 (NCTC12735_00193).
9) 3-Demethylubiquinol <=> Ubiquinol. S-Adenosyl-L-methionine + 3-Demethylubiquinol <=> S-Adenosyl-L-homocysteine + Ubiquinol (R12657, EC 2.1.1.64). Catalysed by 2-polyprenyl-6-hydroxyphenyl methylase / 3-demethylubiquinone-9 3-methyltransferase: ubiG.

[Lysine biosynthesis, DAP aminotransferase pathway, aspartate => lysine (module M00527, partly present)]
1) L-Aspartate <=> 4-Phospho-L-aspartate. ATP + L-Aspartate <=> ADP + 4-Phospho-L-aspartate (R00480, EC 2.7.2.4). Catalysed by aspartate kinase: lysC_1 (NCTC12735_00817); bifunctional diaminopimelate decarboxylase / aspartate kinase: lysC_2 (NCTC12735_01266).
2) 4-Phospho-L-aspartate <=> L-Aspartate 4-semialdehyde. L-Aspartate 4-semialdehyde + Orthophosphate + NADP+ <=> 4-Phospho-L-aspartate + NADPH + H+ (R02291, EC 1.2.1.11). Catalysed by aspartate-semialdehyde dehydrogenase: asd (NCTC12735_00339).
3) L-Aspartate 4-semialdehyde <=> (2S,4S)-4-Hydroxy-2,3,4,5-tetrahydrodipicolinate. L-Aspartate 4-semialdehyde + Pyruvate <=> (2S,4S)-4-Hydroxy-2,3,4,5-tetrahydrodipicolinate + H2O (R10147, EC 4.3.3.7). Catalysed by 4-hydroxy-tetrahydrodipicolinate synthase: dapA (NCTC12735_00243).
4) (2S,4S)-4-Hydroxy-2,3,4,5-tetrahydrodipicolinate <=> 2,3,4,5-Tetrahydrodipicolinate. 2,3,4,5-Tetrahydrodipicolinate + NAD+ + H2O <=> (2S,4S)-4-Hydroxy-2,3,4,5-tetrahydrodipicolinate + NADH + H+ (R04198, EC 1.17.1.8). Catalysed by 4-hydroxy-tetrahydrodipicolinate reductase: dapB (NCTC12735_01790). Alternatively: 2,3,4,5-Tetrahydrodipicolinate + NADP+ + H2O <=> (2S,4S)-4-Hydroxy-2,3,4,5-tetrahydrodipicolinate + NADPH + H+ (R04199, EC 1.17.1.8). Catalysed by 4-hydroxy-tetrahydrodipicolinate reductase: dapB.
5) 2,3,4,5-Tetrahydrodipicolinate <=> LL-2,6-Diaminoheptanedioate. Reaction R07613. No gene is listed for this step.
6) LL-2,6-Diaminoheptanedioate <=> meso-2,6-Diaminoheptanedioate (R02735, EC 5.1.1.7). Catalysed by diaminopimelate epimerase: NCTC12735_00064, dapF (NCTC12735_01874).
7) meso-2,6-Diaminoheptanedioate <=> L-Lysine. meso-2,6-Diaminoheptanedioate <=> L-Lysine + CO2 (R00451, EC 4.1.1.20). Catalysed by bifunctional diaminopimelate decarboxylase / aspartate kinase: lysC_2.

[Riboflavin biosynthesis, plants and bacteria, GTP => riboflavin/FMN/FAD (module M00125, partly present)]
1) GTP <=> 2,5-Diamino-6-(5-phospho-D-ribosylamino)pyrimidin-4(3H)-one. GTP + 4 H2O <=> Formate + 2,5-Diamino-6-(5-phospho-D-ribosylamino)pyrimidin-4(3H)-one + 2 Orthophosphate (R00425, EC 3.5.4.25). Catalysed by 3,4-dihydroxy 2-butanone 4-phosphate synthase / GTP cyclohydrolase II: ribA (NCTC12735_00862).
2) 2,5-Diamino-6-(5-phospho-D-ribosylamino)pyrimidin-4(3H)-one <=> 5-Amino-6-(5'-phosphoribosylamino)uracil. 2,5-Diamino-6-(5-phospho-D-ribosylamino)pyrimidin-4(3H)-one + H2O <=> 5-Amino-6-(5'-phosphoribosylamino)uracil + Ammonia (R03459, EC 3.5.4.26). Catalysed by diaminohydroxyphosphoribosylaminopyrimidine deaminase / 5-amino-6-(5-phosphoribosylamino)uracil reductase: ribD (NCTC12735_00864).
3) 5-Amino-6-(5'-phosphoribosylamino)uracil <=> 5-Amino-6-(5'-phospho-D-ribitylamino)uracil. 5-Amino-6-(5'-phospho-D-ribitylamino)uracil + NADP+ <=> 5-Amino-6-(5'-phosphoribosylamino)uracil + NADPH + H+ (R03458, EC 1.1.1.193). Catalysed by diaminohydroxyphosphoribosylaminopyrimidine deaminase / 5-amino-6-(5-phosphoribosylamino)uracil reductase: ribD.
4) 5-Amino-6-(5'-phospho-D-ribitylamino)uracil <=> 5-Amino-6-(1-D-ribitylamino)uracil. Reaction R07280. No gene is listed for this step.
5) New starting compound: D-Ribulose 5-phosphate <=> L-3,4-Dihydroxybutan-2-one 4-phosphate. D-Ribulose 5-phosphate <=> L-3,4-Dihydroxybutan-2-one 4-phosphate + Formate (R07281, EC 4.1.99.12). Catalysed by 3,4-dihydroxy 2-butanone 4-phosphate synthase / GTP cyclohydrolase II: ribA.
6) 5-Amino-6-(1-D-ribitylamino)uracil + L-3,4-Dihydroxybutan-2-one 4-phosphate <=> 6,7-Dimethyl-8-(D-ribityl)lumazine. 5-Amino-6-(1-D-ribitylamino)uracil + L-3,4-Dihydroxybutan-2-one 4-phosphate <=> 6,7-Dimethyl-8-(D-ribityl)lumazine + 2 H2O + Orthophosphate (R04457, EC 2.5.1.78). Catalysed by 6,7-dimethyl-8-ribityllumazine synthase: NCTC12735_00824, ribH1 (NCTC12735_00936), NCTC12735_01670.
7) 6,7-Dimethyl-8-(D-ribityl)lumazine <=> Riboflavin. 2 6,7-Dimethyl-8-(D-ribityl)lumazine <=> Riboflavin + 5-Amino-6-(1-D-ribitylamino)uracil (R00066, EC 2.5.1.9). Catalysed by riboflavin synthase: ribE (NCTC12735_00863).
8) Riboflavin <=> FMN. Reaction R00549. No gene is listed for this step.
9) FMN <=> FAD. Reaction R00161. No gene is listed for this step.

[Heme biosynthesis, plants and bacteria, glutamate => heme (module M00121, partly present)]
1) L-Glutamate <=> L-Glutamyl-tRNA(Glu). tRNA(Glu) + L-Glutamate + ATP <=> L-Glutamyl-tRNA(Glu) + Diphosphate + AMP (R05578, EC 6.1.1.17). Catalysed by glutamyl-tRNA synthetase: gltX (NCTC12735_00311).
2) L-Glutamyl-tRNA(Glu) <=> (S)-4-Amino-5-oxopentanoate. L-Glutamyl-tRNA(Glu) + NADPH + H+ <=> (S)-4-Amino-5-oxopentanoate + tRNA(Glu) + NADP+ (R04109, EC 1.2.1.70). Catalysed by glutamyl-tRNA reductase: hemA (NCTC12735_00399).
3) (S)-4-Amino-5-oxopentanoate <=> 5-Aminolevulinate. 5-Aminolevulinate <=> (S)-4-Amino-5-oxopentanoate (R02272, EC 5.4.3.8). Catalysed by glutamate-1-semialdehyde 2,1-aminomutase: hemL (NCTC12735_00660).
4) 5-Aminolevulinate <=> Porphobilinogen. 2 5-Aminolevulinate <=> Porphobilinogen + 2 H2O (R00036, EC 4.2.1.24). Catalysed by porphobilinogen synthase: hemB (NCTC12735_00806).
5) Porphobilinogen <=> Hydroxymethylbilane. Reaction R00084. No gene is listed for this step.
6) Hydroxymethylbilane <=> Uroporphyrinogen III. Reaction R03165. No gene is listed for this step.
7) Uroporphyrinogen III <=> Coproporphyrinogen III. Uroporphyrinogen III <=> Coproporphyrinogen III + 4 CO2 (R03197, EC 4.1.1.37). Catalysed by uroporphyrinogen decarboxylase: hemE (NCTC12735_01442).
8) Coproporphyrinogen III <=> Protoporphyrinogen IX. Coproporphyrinogen III + Oxygen <=> Protoporphyrinogen IX + 2 CO2 + 2 H2O (R03220, EC 1.3.3.3). Catalysed by coproporphyrinogen III oxidase: hemF (NCTC12735_01224).
9) Protoporphyrinogen IX => Protoporphyrin. Protoporphyrinogen IX + 3 Acceptor <=> Protoporphyrin + 3 Reduced acceptor (R12605, EC 1.3.99.-). Catalysed by protoporphyrinogen IX oxidase: NCTC12735_00663.
10) Protoporphyrin <=> Heme. Reaction R00310. No gene is listed for this step.

[Shikimate pathway, phosphoenolpyruvate + erythrose-4P => chorismate (module M00022, partly present)]
1) Phosphoenolpyruvate + D-Erythrose 4-phosphate <=> 2-Dehydro-3-deoxy-D-arabino-heptonate 7-phosphate. Phosphoenolpyruvate + D-Erythrose 4-phosphate + H2O <=> 2-Dehydro-3-deoxy-D-arabino-heptonate 7-phosphate + Orthophosphate (R01826, EC 2.5.1.54). Catalysed by 3-deoxy-7-phosphoheptulonate synthase: aroH (NCTC12735_01444).
2) 2-Dehydro-3-deoxy-D-arabino-heptonate 7-phosphate <=> 3-Dehydroquinate. Reaction R03083. No gene is listed for this step.
3) 3-Dehydroquinate <=> 3-Dehydroshikimate. 3-Dehydroquinate <=> 3-Dehydroshikimate + H2O (R03084, EC 4.2.1.10). Catalysed by 3-dehydroquinate dehydratase II: aroQ (NCTC12735_00426).
4) 3-Dehydroshikimate <=> Shikimate. Shikimate + NADP+ <=> 3-Dehydroshikimate + NADPH + H+ (R02413, EC 1.1.1.25). Catalysed by shikimate dehydrogenase: aroE (NCTC12735_01597).
5) Shikimate <=> Shikimate 3-phosphate. ATP + Shikimate <=> ADP + Shikimate 3-phosphate (R02412, EC 2.7.1.71). Catalysed by shikimate kinase: aroK (NCTC12735_01618).
6) Shikimate 3-phosphate <=> 5-O-(1-Carboxyvinyl)-3-phosphoshikimate. Reaction R03460. No gene is listed for this step.
7) 5-O-(1-Carboxyvinyl)-3-phosphoshikimate <=> Chorismate. 5-O-(1-Carboxyvinyl)-3-phosphoshikimate <=> Chorismate + Orthophosphate (R01714, EC 4.2.3.5). Catalysed by chorismate synthase: aroC (NCTC12735_00340).

[Glyoxylate cycle (module M00012, partly present)]
1) Acetyl-CoA + Oxaloacetate <=> Citrate. Citrate + CoA <=> Acetyl-CoA + H2O + Oxaloacetate (R00351, EC 2.3.3.5). Catalysed by 2-methylcitrate synthase: gltA (NCTC12735_00656).
2) Citrate <=> cis-Aconitate. Citrate <=> cis-Aconitate + H2O (R01325, EC 4.2.1.3). Catalysed by aconitate hydratase A / 2-methylisocitrate dehydratase: acnA (NCTC12735_00670).
3) cis-Aconitate <=> Isocitrate. Isocitrate <=> cis-Aconitate + H2O (R01900, EC 4.2.1.3). Catalysed by aconitate hydratase A / 2-methylisocitrate dehydratase: acnA.
4) Isocitrate <=> Glyoxylate. Reaction R00479. No gene is listed for this step.
5) Acetyl-CoA + Glyoxylate => (S)-Malate. Reaction R00472 or R00473 then R10612. No gene is listed for this step.
6) (S)-Malate <=> Oxaloacetate. (S)-Malate + NAD+ <=> Oxaloacetate + NADH + H+ (R00342, EC 1.1.1.37). Catalysed by malate dehydrogenase: mdh (NCTC12735_00430).

[C5 isoprenoid biosynthesis, mevalonate pathway (module M00095, partly present)]
1) Acetyl-CoA <=> Acetoacetyl-CoA. 2 Acetyl-CoA <=> CoA + Acetoacetyl-CoA (R00238, EC 2.3.1.16, 2.3.1.9). Catalysed by acetyl-CoA C-acetyltransferase: NCTC12735_01028, paaJ (NCTC12735_01381); acetyl-CoA acyltransferase: pcaF (NCTC12735_00912).
2) Acetoacetyl-CoA + Acetyl-CoA <=> (S)-3-Hydroxy-3-methylglutaryl-CoA. Reaction R01978. No gene is listed for this step.
3) (S)-3-Hydroxy-3-methylglutaryl-CoA <=> (R)-Mevalonate. Reaction R02082. No gene is listed for this step.
4) (R)-Mevalonate <=> (R)-5-Phosphomevalonate. ATP + (R)-Mevalonate <=> ADP + (R)-5-Phosphomevalonate (R02245, EC 2.7.1.36). Catalysed by mevalonate kinase: NCTC12735_01495.
5) (R)-5-Phosphomevalonate <=> (R)-5-Diphosphomevalonate. Reaction R03245. No gene is listed for this step.
6) (R)-5-Diphosphomevalonate <=> Isopentenyl diphosphate. ATP + (R)-5-Diphosphomevalonate <=> ADP + Orthophosphate + Isopentenyl diphosphate + CO2 (R01121, EC 4.1.1.33). Catalysed by diphosphomevalonate decarboxylase: NCTC12735_01494.
7) Isopentenyl diphosphate <=> Dimethylallyl diphosphate (R01123, EC 5.3.3.2). Catalysed by isopentenyl-diphosphate Delta-isomerase: fni (NCTC12735_01484).

[Pantothenate biosynthesis, valine/L-aspartate => pantothenate (module M00119, partly present)]
1) L-Valine <=> 3-Methyl-2-oxobutanoic acid. Reaction R01214. No gene is listed for this step.
2) 3-Methyl-2-oxobutanoic acid <=> 2-Dehydropantoate. 5,10-Methylenetetrahydrofolate + 3-Methyl-2-oxobutanoic acid + H2O <=> Tetrahydrofolate + 2-Dehydropantoate (R01226, EC 2.1.2.11). Catalysed by 3-methyl-2-oxobutanoate hydroxymethyltransferase: panB (NCTC12735_01888).
3) 2-Dehydropantoate <=> (R)-Pantoate. Reaction R02472. No gene is listed for this step.
4) New starting compound: L-Aspartate <=> beta-Alanine. L-Aspartate <=> beta-Alanine + CO2 (R00489, EC 4.1.1.11). Catalysed by aspartate 1-decarboxylase: panD (NCTC12735_00625).
5) (R)-Pantoate + beta-Alanine <=> Pantothenate. ATP + (R)-Pantoate + beta-Alanine <=> AMP + Diphosphate + Pantothenate (R02473, EC 6.3.2.1). Catalysed by pantoate--beta-alanine ligase: panC (NCTC12735_01887).

[Further reactions]
* 3-Oxo-OPC8-CoA <=> OPC6-CoA. OPC6-CoA + Acetyl-CoA <=> CoA + 3-Oxo-OPC8-CoA (R07891, EC 2.3.1.16). Catalysed by acetyl-CoA acyltransferase: pcaF.
* 3-Oxo-OPC6-CoA <=> OPC4-CoA. OPC4-CoA + Acetyl-CoA <=> CoA + 3-Oxo-OPC6-CoA (R07895, EC 2.3.1.16). Catalysed by acetyl-CoA acyltransferase: pcaF.
* 3-Oxo-OPC4-CoA <=> (+)-7-Isojasmonic acid CoA. (+)-7-Isojasmonic acid CoA + Acetyl-CoA <=> CoA + 3-Oxo-OPC4-CoA (R07899, EC 2.3.1.16). Catalysed by acetyl-CoA acyltransferase: pcaF.
* (S)-3-Hydroxy-3-methylglutaryl-CoA <=> (R)-Mevalonate. (R)-Mevalonate + CoA + 2 NAD+ <=> (S)-3-Hydroxy-3-methylglutaryl-CoA + 2 NADH + 2 H+ (R02081, EC 1.1.1.88). Catalysed by hydroxymethylglutaryl-CoA reductase: mvaA (NCTC12735_01483).
* trans-Anhydromevalonate 5-phosphate <=> Isopentenyl phosphate. trans-Anhydromevalonate 5-phosphate <=> Isopentenyl phosphate + CO2 (R12895, EC 4.1.1.126). Catalysed by flavin prenyltransferase: ubiX.
* 1,4-Dihydroxy-2-naphthoyl-CoA <=> 1,4-Dihydroxy-2-naphthoate. 1,4-Dihydroxy-2-naphthoyl-CoA + H2O <=> 1,4-Dihydroxy-2-naphthoate + CoA (R07262, EC 3.1.2.28). Catalysed by 1,4-dihydroxy-2-naphthoyl-CoA hydrolase: ydiI (NCTC12735_01247).
* Pyruvate <=> (S)-2-Acetolactate. (S)-2-Acetolactate + CO2 <=> 2 Pyruvate (R00226, EC 2.2.1.6). Catalysed by acetolactate synthase I/II/III large subunit: budB (NCTC12735_00386).
* 2-Oxobutanoate <=> (S)-2-Aceto-2-hydroxybutanoate. Pyruvate + 2-Oxobutanoate <=> (S)-2-Aceto-2-hydroxybutanoate + CO2 (R08648, EC 2.2.1.6). Catalysed by acetolactate synthase I/II/III large subunit: budB.
* 3-(Imidazol-4-yl)-2-oxopropyl phosphate <=> L-Histidinol phosphate. L-Histidinol phosphate + 2-Oxoglutarate <=> 3-(Imidazol-4-yl)-2-oxopropyl phosphate + L-Glutamate (R03243, EC 2.6.1.9). Catalysed by histidinol-phosphate aminotransferase: hisC-2 (NCTC12735_01253).
* 2-Phosphoglycolate <=> Glycolate. 2-Phosphoglycolate + H2O <=> Glycolate + Orthophosphate (R01334, EC 3.1.3.18). Catalysed by phosphoglycolate phosphatase: gph (NCTC12735_00334).
* Glycine <=> L-Serine. 5,10-Methylenetetrahydrofolate + Glycine + H2O <=> Tetrahydrofolate + L-Serine (R00945, EC 2.1.2.1). Catalysed by glycine hydroxymethyltransferase: glyA (NCTC12735_01210).
* Glycine <=> Ammonia. Glycine + Tetrahydrofolate + NAD+ <=> 5,10-Methylenetetrahydrofolate + Ammonia + CO2 + NADH + H+ (R01221, EC 1.4.1.27). Catalysed by glycine cleavage system P protein (glycine dehydrogenase) subunit 1: gcsA (NCTC12735_01777); glycine cleavage system P protein (glycine dehydrogenase) subunit 2: gcsB (NCTC12735_01775); dihydrolipoyl dehydrogenase: lpd (NCTC12735_01282); glycine cleavage system T protein (aminomethyltransferase): gcvT (NCTC12735_01779); glycine cleavage system H protein: gcvH (NCTC12735_01778).
* Demethylmenaquinol <=> Menaquinol. Demethylmenaquinol + S-Adenosyl-L-methionine <=> Menaquinol + S-Adenosyl-L-homocysteine (R09736, EC 2.1.1.163). Catalysed by demethylmenaquinone methyltransferase / 2-methoxy-6-polyprenyl-1,4-benzoquinol methylase: ubiE_2.
* D-Fructose 6-phosphate <=> D-Mannose 6-phosphate. D-Mannose 6-phosphate <=> D-Fructose 6-phosphate (R00772, EC 5.3.1.8). Catalysed by mannose-1-phosphate guanylyltransferase / mannose-6-phosphate isomerase: algA (NCTC12735_00218).
* D-Mannose 6-phosphate <=> D-Mannose 1-phosphate (R01818, EC 5.4.2.8). Catalysed by phosphomannomutase / phosphoglucomutase: algC (NCTC12735_00516).
* D-Mannose 1-phosphate <=> GDP-mannose. GTP + D-Mannose 1-phosphate <=> Diphosphate + GDP-mannose (R00885, EC 2.7.7.13). Catalysed by mannose-1-phosphate guanylyltransferase / mannose-6-phosphate isomerase: algA.
* Anthraniloyl-CoA <=> 2-Methylquinolin-4-ol. Anthraniloyl-CoA + 2 Malonyl-CoA <=> 2-Methylquinolin-4-ol + 3 CO2 + 3 CoA (R12049, EC 2.3.1.-). Catalysed by acyl carrier protein: acp (NCTC12735_01309).
* L-Methionine <=> S-Adenosyl-L-methionine. Orthophosphate + Diphosphate + S-Adenosyl-L-methionine <=> ATP + L-Methionine + H2O (R00177, EC 2.5.1.6). Catalysed by S-adenosylmethionine synthetase: metK (NCTC12735_01449).
* Ammonia <=> L-Glutamine. ATP + L-Glutamate + Ammonia <=> ADP + Orthophosphate + L-Glutamine (R00253, EC 6.3.1.2). Catalysed by glutamine synthetase: glnA (NCTC12735_00902).
* L-Glutamine <=> Carbamoyl phosphate. 2 ATP + L-Glutamine + HCO3- + H2O <=> 2 ADP + Orthophosphate + L-Glutamate + Carbamoyl phosphate (R00575, EC 6.3.5.5). Catalysed by carbamoyl-phosphate synthase large subunit: carB (NCTC12735_00266); carbamoyl-phosphate synthase small subunit: carA (NCTC12735_01448).
* Chorismate <=> Anthranilate. Chorismate + Ammonia <=> Anthranilate + Pyruvate + H2O (R00985, EC 4.1.3.27). Catalysed by anthranilate synthase: trpE (NCTC12735_01967).
* Chorismate <=> Anthranilate. Chorismate + L-Glutamine <=> Anthranilate + Pyruvate + L-Glutamate (R00986, EC 4.1.3.27). Catalysed by anthranilate synthase: trpE.
* Anthranilate <=> N-(5-Phospho-D-ribosyl)anthranilate. N-(5-Phospho-D-ribosyl)anthranilate + Diphosphate <=> Anthranilate + 5-Phospho-alpha-D-ribose 1-diphosphate (R01073, EC 2.4.2.18). Catalysed by anthranilate phosphoribosyltransferase: trpD (NCTC12735_00734).
* 1-(2-Carboxyphenylamino)-1-deoxy-D-ribulose 5-phosphate <=> Indoleglycerol phosphate. 1-(2-Carboxyphenylamino)-1-deoxy-D-ribulose 5-phosphate <=> Indoleglycerol phosphate + CO2 + H2O (R03508, EC 4.1.1.48). Catalysed by indole-3-glycerol phosphate synthase: trpC (NCTC12735_00735).
* dTDP-4-dehydro-beta-L-rhamnose <=> dTDP-L-rhamnose. dTDP-L-rhamnose + NADP+ <=> dTDP-4-dehydro-beta-L-rhamnose + NADPH + H+ (R02777, EC 1.1.1.133). Catalysed by dTDP-4-dehydrorhamnose reductase: rfbD (NCTC12735_01328).
* Phenylpyruvate <=> L-Phenylalanine. L-Phenylalanine + 2-Oxoglutarate <=> Phenylpyruvate + L-Glutamate (R00694, EC 2.6.1.1, 2.6.1.9). Catalysed by aspartate aminotransferase: NCTC12735_01721; histidinol-phosphate aminotransferase: hisC-2.
* O-Acetyl-L-serine + Hydrogen sulfide <=> L-Cysteine. O-Acetyl-L-serine + Hydrogen sulfide <=> L-Cysteine + Acetate (R00897, EC 2.5.1.47). Catalysed by cysteine synthase: cbs (NCTC12735_00065).
* L-Glutamate + L-Cysteine => gamma-L-Glutamyl-L-cysteine. ATP + L-Glutamate + L-Cysteine <=> ADP + Orthophosphate + gamma-L-Glutamyl-L-cysteine (R00894, EC 6.3.2.2). Catalysed by glutamate---cysteine ligase: NCTC12735_00231.
* trans,trans-Farnesyl diphosphate <=> all-trans-Octaprenyl diphosphate. trans,trans-Farnesyl diphosphate + 5 Isopentenyl diphosphate <=> all-trans-Octaprenyl diphosphate + 5 Diphosphate (R09248, EC 2.5.1.90). Catalysed by octaprenyl-diphosphate synthase: ispB-2 (NCTC12735_00822).
* Acyl-carrier protein + Malonyl-CoA <=> Malonyl-[acyl-carrier protein]. Malonyl-CoA + Acyl-carrier protein <=> CoA + Malonyl-[acyl-carrier protein] (R01626, EC 2.3.1.39). Catalysed by [acyl-carrier-protein] S-malonyltransferase: fabD (NCTC12735_01311).
